One subsystem of SRR9220747.asm1 (Gibbons-Lab/2021_microbiome_course_data), a genome-scale metabolic model of an organism or community that the file does not name: 22 reactions and 9 genes.
The model file names no subsystems; reactions are grouped by the subsystem or pathway that their identifiers have in BiGG, VMH, KEGG or MetaCyc, so a group may be only a fragment of its pathway.

1. D-alanine-D-alanine dipeptidase, EC 3.4.13.22
   D-Alanyl-D-alanine + H2O -> 2 D-Alanine  (cytosol)
   Genes: k141_23_246

2. L-alanyl-gamma-L-glutamate peptidase, EC 3.4.13.18
   L-alanine-L-glutamate + H2O -> L-Alanine + L-Glutamate  (cytosol)

3. Murein D,D-endopeptidase (murein3px4p) (periplasm)
   H2O + Two disacharide linked murein units, tripeptide crosslinked tetrapeptide (A2pm->D-ala) (middle of chain) -> Two linked disacharide tetrapeptide and tripeptide murein units (uncrosslinked, middle of chain)  (periplasm)

4. Murein lytic transglycosylase (murein4p3p) (periplasm)
   Two linked disacharide tetrapeptide and tripeptide murein units (uncrosslinked, middle of chain) -> N-Acetyl-D-glucosamine(anhydrous)N-Acetylmuramyl-tripeptide + N-Acetyl-D-glucosamine(anhydrous)N-Acetylmuramyl-tetrapeptide  (periplasm)

5. N-Acetyl-D-glucosamine(anhydrous)N-Acetylmuramyl-tripeptide amidase (periplasm)
   N-Acetyl-D-glucosamine(anhydrous)N-Acetylmuramyl-tripeptide + H2O -> L-alanine-D-glutamate-meso-2,6-diaminoheptanedioate + N-Acetyl-D-glucosamine(anhydrous)N-Acetylmuramic acid  (periplasm)

6. Tripeptide (LalaDgluMdap) transport via ABC system (periplasm)
   L-alanine-D-glutamate-meso-2,6-diaminoheptanedioate [periplasm] + ATP [cytosol] + H2O [cytosol] -> L-alanine-D-glutamate-meso-2,6-diaminoheptanedioate [cytosol] + ADP [cytosol] + H+ [cytosol] + Phosphate [cytosol]
   Genes: k141_22_95 or (k141_22_122 and k141_22_95 and k141_33_12) or (k141_22_93 and k141_22_95 and k141_33_12) or (k141_22_93 and k141_33_12 and k141_33_13) or (k141_22_95 and k141_33_10 and k141_33_12) or (k141_33_10 and k141_33_12 and k141_33_13)

7. UDP-N-acetylmuramate:L-alanyl-gamma-D-glutamyl-meso-diaminopimelate ligase
   L-alanine-D-glutamate-meso-2,6-diaminoheptanedioate + ATP + UDP-N-acetylmuramate -> ADP + H+ + Phosphate + UDP-N-acetylmuramoyl-L-alanyl-D-gamma-glutamyl-meso-2,6-diaminopimelate  (cytosol)
   Genes: k141_22_86

8. GlcNAc-anhMurNAc transport in via proton symport (periplasm)
   N-Acetyl-D-glucosamine(anhydrous)N-Acetylmuramic acid [periplasm] + H+ [periplasm] -> N-Acetyl-D-glucosamine(anhydrous)N-Acetylmuramic acid [cytosol] + H+ [cytosol]

9. N-Acetyl-D-glucosamine(anhydrous)N-Acetylmuramyl beta -1,4-N-acetylglucosaminidase
   N-Acetyl-D-glucosamine(anhydrous)N-Acetylmuramic acid + H2O -> N-Acetyl-D-glucosamine + 1,6-anhydrous-N-Acetylmuramate  (cytosol)
   Genes: k141_18_34

10. N-acetylglucosamine kinase, EC 2.7.1.59
   N-Acetyl-D-glucosamine + ATP -> N-Acetyl-D-glucosamine 6-phosphate + ADP + H+  (cytosol)

11. 1,6-anhydrous-N-Acetylmuramate kinase
   1,6-anhydrous-N-Acetylmuramate + ATP + H2O -> N-acetylmuramate 6-phosphate + ADP + H+  (cytosol)

12. GlcNAc-anhMurNAc tripeptide transport in via proton symport (periplasm)
   N-Acetyl-D-glucosamine(anhydrous)N-Acetylmuramyl-tripeptide [periplasm] + H+ [periplasm] -> N-Acetyl-D-glucosamine(anhydrous)N-Acetylmuramyl-tripeptide [cytosol] + H+ [cytosol]

13. N-Acetyl-D-glucosamine(anhydrous)N-Acetylmuramyl-tripeptide beta -1,4-N-acetylglucosaminidase
   N-Acetyl-D-glucosamine(anhydrous)N-Acetylmuramyl-tripeptide + H2O -> N-Acetyl-D-glucosamine + 1,6-anhydrous-N-Acetylmuramyl-tripeptide  (cytosol)
   Genes: k141_18_34

14. Anhydrous-N-Acetylmuramyl-tripeptide amidase
   1,6-anhydrous-N-Acetylmuramyl-tripeptide + H2O -> L-alanine-D-glutamate-meso-2,6-diaminoheptanedioate + 1,6-anhydrous-N-Acetylmuramate  (cytosol)

15. N-Acetyl-D-glucosamine(anhydrous)N-Acetylmuramyl-tetrapeptide amidase (periplasm)
   N-Acetyl-D-glucosamine(anhydrous)N-Acetylmuramyl-tetrapeptide + H2O -> L-alanine-D-glutamate-meso-2,6-diaminoheptanedioate-D-alanine + N-Acetyl-D-glucosamine(anhydrous)N-Acetylmuramic acid  (periplasm)

16. Tetrapeptide (LalaDgluMdapDala) transport via ABC system (periplasm)
   L-alanine-D-glutamate-meso-2,6-diaminoheptanedioate-D-alanine [periplasm] + ATP [cytosol] + H2O [cytosol] -> L-alanine-D-glutamate-meso-2,6-diaminoheptanedioate-D-alanine [cytosol] + ADP [cytosol] + H+ [cytosol] + Phosphate [cytosol]
   Genes: k141_22_95 or (k141_22_122 and k141_22_95 and k141_33_12) or (k141_22_93 and k141_22_95 and k141_33_12) or (k141_22_93 and k141_33_12 and k141_33_13) or (k141_22_95 and k141_33_10 and k141_33_12) or (k141_33_10 and k141_33_12 and k141_33_13)

17. UDP-N-acetylmuramate:L-alanyl-gamma-D-glutamyl-meso-diaminopimelate-D-alanine ligase
   L-alanine-D-glutamate-meso-2,6-diaminoheptanedioate-D-alanine + ATP + UDP-N-acetylmuramate -> ADP + H+ + Phosphate + UDP-N-acetylmuramoyl-L-alanyl-D-gamma-glutamyl-meso-2,6-diaminopimelate-D-alanine  (cytosol)
   Genes: k141_22_86

18. UDP-N-acetylmuramoyl-L-alanyl-D-gamma-glutamyl-meso-2,6-diaminopimelate-D-alanine L,D-carboxypeptidase
   H2O + UDP-N-acetylmuramoyl-L-alanyl-D-gamma-glutamyl-meso-2,6-diaminopimelate-D-alanine -> D-Alanine + UDP-N-acetylmuramoyl-L-alanyl-D-gamma-glutamyl-meso-2,6-diaminopimelate  (cytosol)

19. GlcNAc-anhMurNAc tetrapeptide transport in via proton symport (periplasm)
   N-Acetyl-D-glucosamine(anhydrous)N-Acetylmuramyl-tetrapeptide [periplasm] + H+ [periplasm] -> N-Acetyl-D-glucosamine(anhydrous)N-Acetylmuramyl-tetrapeptide [cytosol] + H+ [cytosol]

20. N-Acetyl-D-glucosamine(anhydrous)N-Acetylmuramyl-tetrapeptide beta -1,4-N-acetylglucosaminidase
   N-Acetyl-D-glucosamine(anhydrous)N-Acetylmuramyl-tetrapeptide + H2O -> N-Acetyl-D-glucosamine + 1,6-anhydrous-N-Acetylmuramyl-tetrapeptide  (cytosol)
   Genes: k141_18_34

21. Anhydrous-N-Acetylmuramyl-tetrapeptide amidase
   1,6-anhydrous-N-Acetylmuramyl-tetrapeptide + H2O -> L-alanine-D-glutamate-meso-2,6-diaminoheptanedioate-D-alanine + 1,6-anhydrous-N-Acetylmuramate  (cytosol)

22. Murein L,D-endopeptidase (murein5px3p) (periplasm)
   H2O + Two disacharide linked murein units, pentapeptide corsslinked tripeptide (A2pm->A2pm) (middle of chain) -> Two linked disacharide pentapeptide and tripeptide murein units (uncrosslinked, middle of chain)  (periplasm)

Subsystem: Murein Recycling